iMA1267 (SBGlab/SBG_GEMs): Alternate Carbon, Ascorbate and Aldarate Metabolism
Organism: an organism or community that the file does not name
3 reactions and 3 genes.
The model file names no subsystems; reactions are grouped by the subsystem or pathway that their identifiers have in BiGG, VMH, KEGG or MetaCyc, so a group may be only a fragment of its pathway.

1. 5 dehydro 4 deoxyglucarate dehydratase decarboxylating
   5 Dehydro 4 deoxy D glucarate + H -> 2 5 Dioxopentanoate + CO2 + H2O  (cytosol)
   Genes: ORM49343.1 [ORM49343_._1]

2. ketoglutarate semialdehyde dehydrogenase
   2 5 Dioxopentanoate + H2O + Nicotinamide adenine dinucleotide phosphate <-> 2 Oxoglutarate + 2 H + Nicotinamide adenine dinucleotide phosphate reduced  (cytosol)
   Genes: ORM48866.1 [ORM48866_._1]

3. 2 5 diketo D gluconate reductase
   2 5 diketo D gluconate + H + Nicotinamide adenine dinucleotide phosphate reduced -> 2 Dehydro D gluconate + Nicotinamide adenine dinucleotide phosphate  (cytosol)
   Genes: ORM45900.1 [ORM45900_._1]